Cardiolipin Biosynthesis CL(16:0/22:0/23:0/23:0) (SMP0207805)

Organism: Homo sapiens
Category: Metabolite Pathway / Metabolic

Summary:
Cardiolipin (CL) is an important component of the inner mitochondrial membrane where it constitutes about 20% of the total lipid composition. It is essential for the optimal function of numerous enzymes that are involved in mitochondrial energy metabolism (Wikipedia). Cardiolipin biosynthesis occurs mainly in the mitochondria, but there also exists an alternative synthesis route for CDP-diacylglycerol that takes place in the endoplasmic reticulum. This second route may supplement this pathway. All membrane-localized enzymes are coloured dark green in the image. First, dihydroxyacetone phosphate (or glycerone phosphate) from glycolysis is used by the cytosolic enzyme glycerol-3-phosphate dehydrogenase [NAD(+)] to synthesize sn-glycerol 3-phosphate. Second, the mitochondrial outer membrane enzyme glycerol-3-phosphate acyltransferase esterifies an acyl-group to the sn-1 position of sn-glycerol 3-phosphate to form 1-acyl-sn-glycerol 3-phosphate (lysophosphatidic acid or LPA). Third, the enzyme 1-acyl-sn-glycerol-3-phosphate acyltransferase converts LPA into phosphatidic acid (PA or 1,2-diacyl-sn-glycerol 3-phosphate) by esterifying an acyl-group to the sn-2 position of the glycerol backbone. PA is then transferred to the inner mitochondrial membrane to continue cardiolipin synthesis. Fourth, magnesium-dependent phosphatidate cytidylyltransferase catalyzes the conversion of PA into CDP-diacylglycerol. Fifth, CDP-diacylglycerol--glycerol-3-phosphate 3-phosphatidyltransferase synthesizes phosphatidylglycerophosphate (PGP). Sixth, phosphatidylglycerophosphatase and protein-tyrosine phosphatase dephosphorylates PGP to form phosphatidylglycerol (PG). Last, cardiolipin synthase catalyzes the synthesis of cardiolipin by transferring a phosphatidyl group from a second CDP-diacylglycerol to PG. It requires a divalent metal cation cofactor.

Proteins:
Glycerol-3-phosphate dehydrogenase [NAD(+)], cytoplasmic (GPD1, P21695); 1-Acyl-sn-glycerol-3-phosphate acyltransferase epsilon (AGPAT5, Q9NUQ2); Phosphatidate cytidylyltransferase 2 (CDS2, O95674); CDP-diacylglycerol--glycerol-3-phosphate 3-phosphatidyltransferase, mitochondrial (PGS1, Q32NB8); Phosphatidylglycerophosphatase and protein-tyrosine phosphatase 1 (PTPMT1, Q8WUK0); Glycerol-3-phosphate acyltransferase

Genes in the diagram:
GPAM

Metabolites:
CDP-DG(16:0/22:0); Coenzyme A; Cytidine monophosphate; Cytidine triphosphate; Dihydroxyacetone phosphate; Docosanoyl-CoA; Glycerol 3-phosphate; Hydrogen Ion; LysoPA(16:0/0:0); NAD; NADH; PA(16:0/22:0); PG(16:0/16:0); PGP(16:0/22:0); Phosphate; Pyrophosphate; Water

Reactions among these elements:
1. Dihydroxyacetone phosphate + NADH => Glycerol 3-phosphate + NAD; catalyst: Glycerol-3-phosphate dehydrogenase [NAD(+)], cytoplasmic (GPD1)
2. CDP-DG(16:0/22:0) + Glycerol 3-phosphate => PGP(16:0/22:0) + Cytidine monophosphate; catalyst: CDP-diacylglycerol--glycerol-3-phosphate 3-phosphatidyltransferase, mitochondrial
3. LysoPA(16:0/0:0) + Docosanoyl-CoA => Coenzyme A + PA(16:0/22:0); catalyst: 1-Acyl-sn-glycerol-3-phosphate acyltransferase epsilon

References:
PMID 16678169, PMID 21173190, PMID 22409430, PMID 18238778, PMID 24549054, PMID 7772607, PMID 14702039, PMID 17974005